One subsystem of Generated from BioCyc Pathway/Genome Database (bioasp/shogen), a genome-scale metabolic model of an organism or community that the file does not name: 3 reactions.
The model file names no subsystems; reactions are grouped by the subsystem or pathway that their identifiers have in BiGG, VMH, KEGG or MetaCyc, so a group may be only a fragment of its pathway.

- coenzyme A: C21H32N7O16P3S + a [pyruvate dehydrogenase E2 protein] N6-S-acetyldihydrolipoyl-L-lysine: -> acetyl-CoA: C23H34N7O17P3S + a [pyruvate dehydrogenase E2 protein] N6-dihydrolipoyl-L-lysine: in the CCO-CYTOSOL. Dihydrolipoamide S-acetyltransferase, no gene assigned.
- a [pyruvate dehydrogenase E2 protein] N6-dihydrolipoyl-L-lysine: + NAD+: C21H26N7O14P2 -> a [pyruvate dehydrogenase E2 protein] N6-lipoyl-L-lysine: + NADH: C21H27N7O14P2 + H+: H in the CCO-CYTOSOL. RXN0-1132, no gene assigned.
- pyruvate: C3H3O3 + a [pyruvate dehydrogenase E2 protein] N6-lipoyl-L-lysine: + H+: H -> a [pyruvate dehydrogenase E2 protein] N6-S-acetyldihydrolipoyl-L-lysine: + CO2: CO2 in the CCO-CYTOSOL. RXN0-1134, no gene assigned.

Subsystem: superpathway of acetyl-CoA biosynthesis